Cysteine and methionine metabolism in Saccharomyces cerevisiae S288C
Subsystem of Saccharomyces cerevisiae S288C_GCF_000146045.2.seed (wupeng1998/PEAR), a genome-scale metabolic model of Saccharomyces cerevisiae S288C. It holds 25 reactions and 26 genes.
The model file names no subsystems; reactions are grouped by the subsystem or pathway that their identifiers have in BiGG, VMH, KEGG or MetaCyc, so a group may be only a fragment of its pathway.

- H2O + L-Cysteine → NH3 + Pyruvate + H+ + H2S in the cytosol. L-Cysteine hydrogen-sulfide-lyase (deaminating; pyruvate-forming) (EC 4.1.99.1, 4.4.1.1, 4.4.1.28), encoded by NP_009390.1.
- H2S + O-Succinyl-L-homoserine → Succinate + Homocysteine in the cytosol. O4-succinyl-L-homoserine:hydrogen sulfide S-(3-amino-3-carboxypropyl)transferase (EC 2.5.1.-, 2.5.1.48), encoded by NP_011980.1 or NP_012664.1 or NP_011331.3 or NP_013628.1 or NP_013042.1.
- L-Cysteine + O-Succinyl-L-homoserine ⇌ Succinate + H+ + (2R)-2-azaniumyl-4-{[(2R)-2-azaniumyl-2-carboxylatoethyl]sulfanyl}butanoate in the cytosol. O-Succinyl-L-homoserine succinate-lyase (adding cysteine) (EC 2.5.1.48, 4.2.99.9), encoded by NP_011980.1 or NP_012664.1 or NP_011331.3 or NP_013628.1 or NP_013042.1.
- L-Cysteine + O-Acetyl-L-homoserine ⇌ Acetate + H+ + (2R)-2-azaniumyl-4-{[(2R)-2-azaniumyl-2-carboxylatoethyl]sulfanyl}butanoate in the cytosol. RXN-721, encoded by NP_011980.1 or NP_012664.1 or NP_011331.3 or NP_013628.1 or NP_013042.1.
- L-Cysteine + O-Acetyl-L-homoserine ⇌ Acetate + H+ + Cystathionine in the cytosol. O-Acetyl-L-homoserine succinate-lyase (adding cysteine) (EC 2.5.1.48), encoded by NP_011980.1 or NP_012664.1 or NP_011331.3 or NP_013628.1 or NP_013042.1.
- S-Adenosyl-L-methionine + Homocysteine → S-Adenosyl-homocysteine + L-Methionine + H+ in the cytosol. S-Adenosyl-L-methionine:L-homocysteine S-methyltransferase (EC 2.1.1.10), encoded by NP_014054.3 or NP_015050.1 or NP_013038.1.
- H2O + S-Adenosyl-homocysteine ⇌ Homocysteine + Adenosine in the cytosol. S-Adenosyl-L-homocysteine hydrolase (EC 3.3.1.1), encoded by NP_010961.3.
- Homocysteine + 5-Methyltetrahydropteroyltri-L-glutamate ⇌ L-Methionine + Tetrahydropteroyltri-L-glutamate in the cytosol. 5-Methyltetrahydropteroyltri-L-glutamate:L-homocysteine S-methyltransferase (EC 2.1.1.14), encoded by NP_011015.3.
- H2O + ATP + L-Methionine → Phosphate + PPi + S-Adenosyl-L-methionine + H+ in the cytosol. ATP:L-methionine S-adenosyltransferase (EC 2.5.1.6), encoded by NP_013281.1 or NP_010790.3.
- S-Adenosyl-L-methionine + H+ → CO2 + S-Adenosylmethioninamine in the cytosol. S-adenosyl-L-methionine carboxy-lyase [(5-deoxy-5-adenosyl)(3-aminopropyl)methylsulfonium-forming] (EC 4.1.1.50), encoded by NP_014590.1.
- Putrescine + S-Adenosylmethioninamine → H+ + 5-Methylthioadenosine + Spermidine in the cytosol. S-Adenosylmethioninamine:putrescine 3-aminopropyltransferase (EC 2.5.1.16), encoded by NP_013247.1 or NP_015394.1.
- Phosphate + 5-Methylthioadenosine ⇌ Adenine + methylthioribose-1-phosphate in the cytosol. S-methyl-5'-thioadenosine:phosphate S-methyl-5-thio-alpha-D-ribosyl-transferase (EC 2.4.2.28), encoded by NP_013117.1.
- methylthioribose-1-phosphate ⇌ methylthioribulose-1-phosphate in the cytosol. 5-Methylthio-5-deoxy-D-ribose-1-phosphate ketol-isomerase (EC 5.3.1.23), encoded by NP_015443.1.
- methylthioribulose-1-phosphate → H2O + 2,3-diketo5-methylthio-1-phosphopentane in the cytosol. S-Methyl-5-thio-D-ribulose-1-phosphate hydro-lyase (EC 4.2.1.109), encoded by NP_012558.3.
- H2O + 2,3-diketo5-methylthio-1-phosphopentane → Phosphate + 1,2-dihydroxy-3-keto-5-methylthiopentene in the cytosol. 5-(methylthio)-2,3-dioxopentyl-phosphate phosphohydrolase (isomerizing) (EC 3.1.3.77), encoded by NP_010876.2.
- O2 + 1,2-dihydroxy-3-keto-5-methylthiopentene → Formate + 2 H+ + 4-methylthio 2-oxobutyrate in the cytosol. 1,2-dihydroxy-5-(methylthio)pent-1-en-3-one:oxygen oxidoreductase (formate-forming) (EC 1.13.11.54), encoded by NP_013722.1.
- 2,3-diketo5-methylthio-1-phosphopentane ⇌ 2-Hydroxy-3-keto-5-methylthiopentenyl-1-phosphate in the cytosol. 2,3-diketo-5-methylthiopentyl-1-phosphate keto---enol-isomerase (EC 3.1.3.77, 5.3.2.5), encoded by NP_010876.2.
- H2O + 2-Hydroxy-3-keto-5-methylthiopentenyl-1-phosphate → Phosphate + 1,2-dihydroxy-3-keto-5-methylthiopentene in the cytosol. 2-hydroxy-5-(methylthio)-3-oxopent-1-enyl phosphate phosphohydrolase (EC 3.1.3.77, 3.1.3.87), encoded by NP_010876.2.
- H2O + L-Methionine + trdox ⇌ L-Methionine S-oxide + trdrd in the cytosol. L-methionine:oxidized-thioredoxin S-oxidoreductase (EC 1.8.4.13, 1.8.4.14), encoded by NP_012854.1 or NP_010960.1.
- H2S2O3 + O-Acetyl-L-homoserine + trdrd → Acetate + H+ + Sulfite + Homocysteine + trdox in the cytosol. O-acetyl-L-homoserine acetate-lyase (L-homocysteine forming), encoded by NP_013406.1.
- Homocysteine + 5-Methyltetrahydrofolate → L-Methionine + Tetrahydrofolate in the cytosol. 5-Methyltetrahydrofolate:L-homocysteine S-methyltransferase (EC 2.1.1.13), no gene assigned.
- H2S + O-Acetyl-L-homoserine → Acetate + Homocysteine in the cytosol. O-acetyl-L-homoserine:hydrogen sulfide S-(3-amino-3-carboxypropyl)transferase (EC 2.5.1.49, 4.2.99.10), encoded by NP_013406.1.
- 2-Oxoglutarate + L-Cysteine ⇌ L-Glutamate + Mercaptopyruvate in the cytosol. L-Cysteine:2-oxoglutarate aminotransferase (EC 2.6.1.1, 2.6.1.3), encoded by NP_012475.3.
- H2O + O-Succinyl-L-homoserine → NH3 + Succinate + H+ + 2-Oxobutyrate in the cytosol. O-Succinyl-L-homoserine succinate-lyase (deaminating; 2-oxobutanoate-forming) (EC 2.5.1.48, 4.3.1.-), encoded by NP_011980.1 or NP_012664.1 or NP_011331.3 or NP_013628.1 or NP_013042.1.
- Acetyl-CoA + L-Homoserine → CoA + O-Acetyl-L-homoserine in the cytosol. Acetyl-CoA:L-homoserine O-acetyltransferase (EC 2.3.1.31), encoded by NP_014122.1.

Genes: NP_014054.3, NP_015050.1, NP_013038.1, NP_012558.3, NP_015443.1, NP_013117.1, NP_011980.1, NP_012664.1, NP_011331.3, NP_013628.1, NP_013042.1, NP_013406.1, NP_011015.3, NP_009390.1, NP_013281.1, NP_010790.3, NP_012475.3, NP_012854.1, NP_010960.1, NP_014122.1, NP_013722.1, NP_010876.2, NP_013247.1, NP_015394.1, NP_010961.3, NP_014590.1